Arginine and proline metabolism in Helicobacter pylori GAM264Ai
Subsystem of AGORA2 Helicobacter pylori GAM264Ai, a genome-scale metabolic model of Helicobacter pylori GAM264Ai, version 2.01. It holds 24 reactions and 31 genes.
Reactions are grouped by the subsystem they have in other AGORA2 strains.

1. 1-Pyrroline-4-hydroxy-2-carboxylate aminohydrolase (decyclizing) (1P4H2CBXLAH), EC 3.5.4.22
   1-Pyrroline-4-hydroxy-2-carboxylate + H2O + H+ ⇌ 2,5-Dioxopentanoate + Ammonium  (cytoplasm)
   Genes: HMPREF1420_RS05845
   MetaNetX MNXR93752

2. 5-deoxyadenosine nuclosidase (5DOAN)
   5-Deoxyadenosine + H2O → 5-deoxyribose + Adenine  (cytoplasm)

3. N-acetylornithine carbamoyltransferase (ACOCT), EC 2.1.3.9
   N(2)-acetyl-L-ornithine + Carbamoyl phosphate → N-Acetyl-L-citrulline + phosphate  (cytoplasm)
   Genes: WP_001957254.1 or HMPREF1420_RS07675
   MetaNetX MNXR8742

4. Adenosylmethionine Decarboxylase (ADMDC), EC 4.1.1.50
   S-Adenosyl-L-methionine + H+ → S-Adenosylmethioninamine + CO2  (cytoplasm)
   Rhea 15984; KEGG R00178; MetaNetX MNXR95455

5. amidase (AMID), EC 3.5.1.4
   4-Guanidinobutanamide + H2O → 4-Guanidinobutanoate + Ammonium  (cytoplasm)
   Genes: HMPREF1420_RS07980
   MetaNetX MNXR81677

6. L-Arginine:glycine amidinotransferase (ARGAMDTR)
   4-Aminobutanoate + L-arginine ⇌ 4-Guanidinobutanoate + Ornithine  (cytoplasm)
   Genes: HMPREF1420_RS05895 or WP_001957000.1

7. ornithine transaminase (ORNTA), EC 2.6.1.13
   2-Oxoglutarate + Ornithine → L-Glutamate 5-semialdehyde + L-glutamate  (cytoplasm)
   MetaNetX MNXR32050

8. amidase (AMID2), EC 3.5.1.4
   H2O + 2-Phenylacetamide → Ammonium + phenylacetate  (cytoplasm)
   Genes: HMPREF1420_RS07980
   MetaNetX MNXR81678

9. amidase (AMID4), EC 3.5.1.4
   Acetamide + H2O → Acetate + Ammonium  (cytoplasm)
   Genes: HMPREF1420_RS07980
   MetaNetX MNXR81680

10. amidase (AMID5), EC 3.5.1.4
   Acrylamide + H2O → acrylate + Ammonium  (cytoplasm)
   Genes: HMPREF1420_RS07980
   MetaNetX MNXR81681

11. arginine decarboxylase (ARGDC), EC 4.1.1.19
   L-arginine + H+ → agmatinium(2+) + CO2  (cytoplasm)
   Genes: WP_001158581.1 or HMPREF1420_RS09345
   MetaNetX MNXR778

12. Agmantine deiminase (AGMD), EC 3.5.3.12
   agmatinium(2+) + H2O → N-Carbamoylputrescine + Ammonium  (cytoplasm)
   Genes: HMPREF1420_RS07455
   MetaNetX MNXR81576

13. Creatinine iminohydrolase (CRTNIH)
   creatinine + H2O + H+ ⇌ N-Methylhydantoin + Ammonium  (cytoplasm)
   Genes: HMPREF1420_RS04460 or WP_001956773.1 or HMPREF1420_RS04450

14. L-Erythro-4-Hydroxyglutamate:2-Oxoglutarate Aminotransferase (EHGLAT), EC 2.6.1.1
   2-Oxoglutarate + erythro-4-hydroxy-L-glutamate(1-) → 4-hydroxy-2-oxoglutarate(2-) + L-glutamate  (cytoplasm)
   Genes: HMPREF1420_RS04120 or WP_001956722.1
   MetaNetX MNXR33771

15. 2-dehydro-3-deoxy-phosphogluconate aldolase (DDPGA), EC 4.1.2.14
   4-hydroxy-2-oxoglutarate(2-) ⇌ glyoxylate + Pyruvate  (cytoplasm)
   Genes: (HMPREF1420_RS09685 and HMPREF1420_RS09685) or HMPREF1420_RS09685
   MetaNetX MNXR1487

16. gamma-glutamyl-gamma aminobutyric acid dehydrogenase (GGGABADr), EC 1.2.1.-
   gamma-glutamyl-gamma-butyraldehyde + H2O + NADP+ ⇌ gamma-glutamyl-gamma aminobutyric acid + 2 H+ + NADPH  (cytoplasm)
   Genes: HMPREF1420_RS09785 or WP_001957547.1
   MetaNetX MNXR2598

17. Gamma-glutamyl-gamma aminobutyric acid dehydrogenase, NAD (GGGABARr), EC 1.2.1.-
   gamma-glutamyl-gamma-butyraldehyde + H2O + NAD+ ⇌ gamma-glutamyl-gamma aminobutyric acid + 2 H+ + NADH  (cytoplasm)
   Genes: HMPREF1420_RS09785 or WP_001957547.1
   MetaNetX MNXR85589

18. Glutathionylspermidine synthetase (GSPMDS), EC 6.3.1.8
   ATP + Reduced glutathione + Spermidine → ADP + Glutathionylspermidine + H+ + phosphate  (cytoplasm)
   Genes: WP_001957342.1
   MetaNetX MNXR2823

19. methylthioadenosine nucleosidase (MTAN), EC 3.2.2.16
   5-Methylthioadenosine + H2O → 5-Methylthio-D-ribose + Adenine  (cytoplasm)
   MetaNetX MNXR3638

20. L-ProlineNADP+ 5-oxidoreductase (P5CRyr), EC 1.5.1.2
   NADP+ + L-proline ⇌ 1-Pyrroline-5-carboxylate + 2 H+ + NADPH  (cytoplasm)
   Genes: WP_001957097.1 or HMPREF1420_RS06630
   MetaNetX MNXR7299

21. L-ProlineNAD+ 5-Oxidoreductase (PRO1x), EC 1.5.1.2, 1.5.99.8
   NAD+ + L-proline → 1-Pyrroline-5-carboxylate + 2 H+ + NADH  (cytoplasm)
   Genes: HMPREF1420_RS06630 or WP_001957097.1
   Rhea 14108; KEGG R01248; MetaNetX MNXR102303

22. Proline Dehydrogenase (PROD2), EC 1.5.-.-, 1.5.99.8
   FAD + L-proline → 1-Pyrroline-5-carboxylate + FADH2 + H+  (cytoplasm)
   Genes: HMPREF1420_RS07490
   KEGG R10507; MetaNetX MNXR103187

23. Proline dehydrogenase (trans-4-Hydroxy-L-proline) (PROD3), EC 1.5.99.8
   trans-4-hydroxy-L-proline + FAD ⇌ L-1-Pyrroline-3-hydroxy-5-carboxylate + FADH2 + H+  (cytoplasm)
   Genes: HMPREF1420_RS07490
   MetaNetX MNXR85051

24. urease (UREA), EC 3.5.1.5
   H2O + 2 H+ + Urea → CO2 + 2 Ammonium  (cytoplasm)
   Genes: (HMPREF1420_RS07575 and HMPREF1420_RS07575 and HMPREF1420_RS07570) or (HMPREF1420_RS07545 and (WP_001957236.1 or HMPREF1420_RS07555) and (WP_000238762.1 or HMPREF1420_RS07550) and (WP_001957237.1 or HMPREF1420_RS07560)) or HMPREF1420_RS04665
   MetaNetX MNXR84402

Genes: HMPREF1420_RS05845, WP_001957254.1, HMPREF1420_RS07675, HMPREF1420_RS07455, HMPREF1420_RS07980, HMPREF1420_RS05895, WP_001957000.1, WP_001158581.1, HMPREF1420_RS09345, HMPREF1420_RS04460, WP_001956773.1, HMPREF1420_RS04450, HMPREF1420_RS09685, HMPREF1420_RS04120, WP_001956722.1, HMPREF1420_RS09785, WP_001957547.1, WP_001957342.1, WP_001957097.1, HMPREF1420_RS06630, HMPREF1420_RS07490, HMPREF1420_RS07575, HMPREF1420_RS07570, HMPREF1420_RS07545, WP_001957236.1, HMPREF1420_RS07555, WP_000238762.1, HMPREF1420_RS07550, WP_001957237.1, HMPREF1420_RS07560, HMPREF1420_RS04665